One subsystem of Peptostreptococcaceae_MAG_01_testmultiplegenomes (TheMEMOLab/SalmonMicrobialGenomeAtlas_SMGA), a genome-scale metabolic model of an organism or community that the file does not name: 18 reactions and 1 gene.

reaction | equation | compartment | EC | gene rule | PMID
Hydrolysis of L-alanyl-L-aspartate | L-alanyl-L-aspartate + H2O ⇌ L-alanine + L-aspartate | cytosol | - | Peptostreptococcaceae_MAG_01__testmultiplegenomes.RAST.CDS.1289 | -
Hydrolysis of L-alanyl-L-glutamine | L-alanyl-L-glutamine + H2O ⇌ L-alanine + L-glutamine | cytosol | - | Peptostreptococcaceae_MAG_01__testmultiplegenomes.RAST.CDS.1289 | -
Hydrolysis of L-alanyl-L-glutamate | L-alanyl-L-glutamate + H2O ⇌ L-alanine + L-glutamate | cytosol | - | Peptostreptococcaceae_MAG_01__testmultiplegenomes.RAST.CDS.1289 | -
Hydrolysis of L-alanylglycine | L-alanylglycine + H2O ⇌ L-alanine + Glycine | cytosol | - | Peptostreptococcaceae_MAG_01__testmultiplegenomes.RAST.CDS.1289 | -
Hydrolysis of L-alanyl-L-histidine | L-alanyl-L-histidine + H2O ⇌ L-alanine + L-histidine | cytosol | - | Peptostreptococcaceae_MAG_01__testmultiplegenomes.RAST.CDS.1289 | -
Hydrolysis of L-alanyl-L-leucine | L-alanyl-L-leucine + H2O ⇌ L-alanine + L-leucine | cytosol | - | Peptostreptococcaceae_MAG_01__testmultiplegenomes.RAST.CDS.1289 | -
Hydrolysis of L-alanyl-L-threonine | L-alanyl-L-threonine + H2O ⇌ L-alanine + L-threonine | cytosol | - | Peptostreptococcaceae_MAG_01__testmultiplegenomes.RAST.CDS.1289 | -
Hydrolysis of L-methionyl-L-alanine | H2O + L-methionyl-L-alanine ⇌ L-alanine + L-methionine | cytosol | - | Peptostreptococcaceae_MAG_01__testmultiplegenomes.RAST.CDS.1289 | -
Hydrolysis of Glycyl-L-methionine | Glycyl-L-methionine + H2O ⇌ Glycine + L-methionine | cytosol | - | Peptostreptococcaceae_MAG_01__testmultiplegenomes.RAST.CDS.1289 | -
Hydrolysis of Glycyl-L-asparagine | Glycyl-L-asparagine + H2O ⇌ L-asparagine + Glycine | cytosol | - | Peptostreptococcaceae_MAG_01__testmultiplegenomes.RAST.CDS.1289 | -
Hydrolysis of Glycyl-L-aspartate | Glycyl-L-aspartate + H2O ⇌ L-aspartate + Glycine | cytosol | - | Peptostreptococcaceae_MAG_01__testmultiplegenomes.RAST.CDS.1289 | -
Hydrolysis of Glycyl-L-glutamine | Glycyl-L-glutamine + H2O ⇌ L-glutamine + Glycine | cytosol | - | Peptostreptococcaceae_MAG_01__testmultiplegenomes.RAST.CDS.1289 | -
Hydrolysis of Glycyl-L-glutamate | Glycyl-L-glutamate + H2O ⇌ L-glutamate + Glycine | cytosol | - | Peptostreptococcaceae_MAG_01__testmultiplegenomes.RAST.CDS.1289 | -
Hydrolysis of Glycylleucine | Glycylleucine + H2O ⇌ Glycine + L-leucine | cytosol | 3.4.11.2 | Peptostreptococcaceae_MAG_01__testmultiplegenomes.RAST.CDS.1289 | -
Hydrolysis of Glycylphenylalanine | Glycylphenylalanine + H2O ⇌ Glycine + L-phenylalanine | cytosol | 3.4.11.2, 3.4.13 | Peptostreptococcaceae_MAG_01__testmultiplegenomes.RAST.CDS.1289 | -
Hydrolysis of Prolylglycine | Glycylproline + H2O ⇌ Glycine + L-proline | cytosol | 3.4.13.18 | Peptostreptococcaceae_MAG_01__testmultiplegenomes.RAST.CDS.1289 | -
Hydrolysis of Glycyl-L-tyrosine | Glycyl-L-tyrosine + H2O ⇌ Glycine + L-tyrosine | cytosol | - | Peptostreptococcaceae_MAG_01__testmultiplegenomes.RAST.CDS.1289 | -
Gly-Cys aminopeptidase | Gly-Cys + H2O → L-cysteine + Glycine | cytosol | - | Peptostreptococcaceae_MAG_01__testmultiplegenomes.RAST.CDS.1289 | -

Subsystem: Peptide metabolism